One subsystem of Model Exported from COBRA Toolbox (hongzhonglu/yeast_GEM_multi_omics_analysis), a genome-scale metabolic model of Saccharomyces cerevisiae S288C: 10 reactions and 7 genes.

1. 4-amino-5-hydroxymethyl-2-methylpyrimidine synthetase
   5'-phosphoribosyl-5-aminoimidazole → 4-amino-5-hydroxymethyl-2-methylpyrimidine + glycolaldehyde + H+ + phosphate  (cytoplasm)
   Genes: THI5 [YFL058W]
   Note: model.S(601,2491) curated (PR #222)

2. hydroxymethylpyrimidine kinase (ATP)
   4-amino-5-hydroxymethyl-2-methylpyrimidine + ATP → 4-amino-2-methyl-5-phosphomethylpyrimidine + ADP + H+  (cytoplasm)
   Genes: THI20 [YOL055C] or THI21 [YPL258C] or THI22 [YPR121W]

3. phosphomethylpyrimidine kinase
   4-amino-2-methyl-5-phosphomethylpyrimidine + ATP → 4-amino-2-methyl-5-diphosphomethylpyrimidine + ADP  (cytoplasm)
   Genes: THI20 [YOL055C] or THI21 [YPL258C] or THI22 [YPR121W]

4. thiamine-phosphate diphosphorylase
   4-amino-2-methyl-5-diphosphomethylpyrimidine + 4-methyl-5-(2-phosphonooxyethyl)thiazole + H+ → diphosphate + TMP  (cytoplasm)
   Genes: THI6 [YPL214C]

5. thiamine-phosphate kinase
   ATP + TMP → ADP + TDP  (cytoplasm)

6. thiaminase
   H2O + thiamine → 4-amino-5-hydroxymethyl-2-methylpyrimidine + 5-(2-hydroxyethyl)-4-methylthiazole + H+  (cytoplasm)

7. thiazole phosphate synthesis (ribose 5-phosphate)
   H+ + L-cysteine + L-glycine + O-acetyl-L-homoserine + ribose-5-phosphate → 4-methyl-5-(2-phosphonooxyethyl)thiazole + acetate + ammonium + CO2 + gamma-aminobutyrate + 3 H2O + pyruvate  (cytoplasm)

8. thiazole phosphate synthesis (xylulose 5-phosphate)
   D-xylulose 5-phosphate + H+ + L-cysteine + L-glycine + O-acetyl-L-homoserine → 4-methyl-5-(2-phosphonooxyethyl)thiazole + acetate + ammonium + CO2 + gamma-aminobutyrate + 3 H2O + pyruvate  (cytoplasm)

9. L-cysteine:sulfur-acceptor sulfurtransferase
   (sulfur carrier)-H + L-cysteine ⇌ L-alanine + (sulfur carrier)-SH  (cytoplasm)
   Genes: NFS1 [YCL017C]
   Note: added after new annotation (PR #142)

10. farnesyl diphosphatase
   farnesyl diphosphate + H2O → diphosphate + farnesol  (cytoplasm)
   Genes: PHO8 [YDR481C]
   Note: New rxns from databases curation (PR #304)

Subsystem: Thiamine metabolism